NT5003 (franciscozorrilla/melanie_screen_GEMs), a genome-scale metabolic model of an organism or community that the file does not name: subsystems with one or two reactions
The model file names no subsystems; reactions are grouped by the subsystem or pathway that their identifiers have in BiGG, VMH, KEGG or MetaCyc, so a group may be only a fragment of its pathway.

1. R Propane 1 2 diol dehydratase
   (R)-Propane-1,2-diol → H2O + Propanal  (cytosol)
Subsystem: 1 2 Propanediol Catabolism

1. 2 succinyl 6 hydroxy 2 4 cyclohexadiene 1 carboxylate synthase, EC 2.2.1.9, 2.5.1.64, 4.1.1.71
   2-Oxoglutarate + H+ + Isochorismate → 2-Succinyl-6-hydroxy-2,4-cyclohexadiene-1-carboxylate + CO2 + Pyruvate  (cytosol)
   Genes: NZ_CP069563_1_1673
Subsystem: Ubiquinone and other terpenoid-quinone biosynthesis

1. Phosphoacetylglucosamine mutase, EC 5.4.2.3
   N-Acetyl-D-glucosamine 6-phosphate ⇌ N-Acetyl-D-glucosamine 1-phosphate  (cytosol)
Subsystem: Aminosugars metabolism

1. Acetyl-CoA synthase (propionate), EC 6.2.1.17
   ATP + CoA + Propionate (n-C3:0) → AMP + Propanoyl-CoA + Diphosphate  (cytosol)
   Genes: NZ_CP069563_1_2338
2. Propionyl-CoA carboxylase, EC 6.4.1.3
   ATP + Bicarbonate + Propanoyl-CoA → ADP + H+ + (S)-Methylmalonyl-CoA + Phosphate  (cytosol)
   Genes: NZ_CP069563_1_3770 or (NZ_CP069563_1_1440 and NZ_CP069563_1_3968)
Subsystem: Propanoate metabolism

1. Acetoin dehydrogenase
   CoA + NAD+ + R Acetoin → Acetaldehyde + Acetyl-CoA + H+ + NADH  (cytosol)
   Genes: NZ_CP069563_1_1433
Subsystem: Alternate Carbon, Butanediol Metabolism

1. 4 amino 5 hydroxymethyl 2 methylpyrimidine synthetase
   5-amino-1-(5-phospho-D-ribosyl)imidazole + H2O → 4-Amino-5-hydroxymethyl-2-methylpyrimidine + Glycolaldehyde + 0.5 O2 + Phosphate  (cytosol)
   Genes: NZ_CP069563_1_257
Subsystem: Coenzymes and prosthetic groups

1. Phosphoribosylaminoimidazole carboxylase  ATP dependent
   5-amino-1-(5-phospho-D-ribosyl)imidazole + ATP + CO2 + H2O → 5-amino-1-(5-phospho-D-ribosyl)imidazole-4-carboxylate + ADP + 2 H+ + Phosphate  (cytosol)
   Genes: NZ_CP069563_1_2991
Subsystem: Purine metabolism (De novo)

1. Phosphoribosylaminoimidazole carboxylase, EC 4.1.1.21
   5-amino-1-(5-phospho-D-ribosyl)imidazole + CO2 ⇌ 5-amino-1-(5-phospho-D-ribosyl)imidazole-4-carboxylate + H+  (cytosol)
   Genes: NZ_CP069563_1_2991
Subsystem: IMP Biosynthesis

1. D-alanine transaminase, EC 2.6.1.21
   2-Oxoglutarate + D-Alanine ⇌ D-Glutamate + Pyruvate  (cytosol)
Subsystem: Stickland Reaction

1. Aldehyde dehydrogenase (indole-3-acetaldehyde, NAD), EC 1.2.1.3
   H2O + NAD+ + Indole 3 acetaldehyde → 2 H+ + NADH + Indole 3 acetate  (cytosol)
2. Tryptophan transaminase, EC 2.6.1.27
   2-Oxoglutarate + L-Tryptophan ⇌ L-Glutamate + Indolepyruvate  (cytosol)
Subsystem: Tryptophan metabolism

1. S-adenosylmethione:2-demthylmenaquinone methyltransferase (menaquinone 8)
   2-Demethylmenaquinone 8 + S-Adenosyl-L-methionine + H+ → S-Adenosyl-L-homocysteine + Menaquinol 8  (cytosol)
   Genes: NZ_CP069563_1_1840
Subsystem: Ubiquinone Biosynthesis

1. Anthranilate synthase 2, EC 4.1.3.27
   Chorismate + Ammonium → Anthranilate + H+ + H2O + Pyruvate  (cytosol)
   Genes: NZ_CP069563_1_132 and NZ_CP069563_1_555
Subsystem: Phenylalanine, tyrosine and tryptophan biosynthesis

1. B alanine pyruvate aminotransferase, EC 2.6.1.18
   Beta-Alanine + Pyruvate ⇌ L-Alanine + Malonate semialdehyde  (cytosol)
Subsystem: beta-Alanine metabolism

1. Arginase, EC 3.5.3.1
   L-Arginine + H2O → Ornithine + Urea  (cytosol)
Subsystem: Urea cycle/amino group metabolism

1. Arginine/ornithine antiporter
   Ornithine [cytosol] + L-Arginine [extracellular space] ⇌ L-Arginine [cytosol] + Ornithine [extracellular space]
Subsystem: ARG transport

1. Aspartate 4-decarboxylase, EC 4.1.1.12
   L-Aspartate + H+ → L-Alanine + CO2  (cytosol)
   Genes: NZ_CP069563_1_1526
2. Serine-pyruvate aminotransferase, EC 2.6.1.51
   Pyruvate + L-Serine ⇌ L-Alanine + Hydroxypyruvate  (cytosol)
Subsystem: Alanine, aspartate and glutamate metabolism

1. Betaine-aldehyde dehydrogenase, EC 1.2.1.8
   Betaine aldehyde + H2O + NADP+ → Glycine betaine + 2 H+ + NADPH  (cytosol)
2. CHOLINE-SULFATASE-RXN, EC 3.1.6.6
   H2O + Choline sulfate → Choline + H+ + Sulfate  (cytosol)
   Genes: NZ_CP069563_1_2705
Subsystem: Alternate Carbon and Nitrogen source, Amines and Polyamines Metabolism

1. CCP, EC 1.11.1.5
   2 H+ + Hydrogen peroxide + 2 Ferrocytochrome c-553 → 2 H2O + 2 Ferricytochrome c-553  (cytosol)
Subsystem: ROS Detoxification

1. CDP-Diacylglycerol pyrophostatase (Saureus)
   H2O + 0.02 CDPdiacylglycerol (Saureus) → CMP + 2 H+ + 0.02 Phosphatidate (Saureus)  (cytosol)
2. CDP-Diacylglycerol synthetase (Saureus)
   CTP + H+ + 0.02 Phosphatidate (Saureus) ⇌ Diphosphate + 0.02 CDPdiacylglycerol (Saureus)  (cytosol)
   Genes: NZ_CP069563_1_2134
Subsystem: Lipid & Cell Wall Metabolism

1. Celluase
   2 H2O + Cellulose (n=6 repeating units) → 3 Cellobiose  (cytosol)
2. Cellobiose phosphorylase, EC 2.4.1.20
   Phosphate + Cellobiose ⇌ D-Glucose 1-phosphate + D-Glucose  (cytosol)
Subsystem: Cellulose Metabolism

1. Choline dehydrogenase, EC 1.1.1.1
   Choline + NAD+ → Betaine aldehyde + H+ + NADH  (cytosol)
Subsystem: Other Amino Acid Metabolism

1. Choline dehydrogenase  FAD dependent, EC 1.1.99.1
   Choline + FAD → Betaine aldehyde + FADH2  (cytosol)
Subsystem: Other function

1. Dihydroxyacetone kinase, EC 2.7.1.29
   ATP + Dihydroxyacetone → ADP + Dihydroxyacetone phosphate + H+  (cytosol)
2. D-Glyceraldehyde dehydrogenase, EC 1.2.1.3
   D-Glyceraldehyde + H2O + NAD+ → (R)-Glycerate + 2 H+ + NADH  (cytosol)
Subsystem: Glycerolipid metabolism

1. Dihydroneopterin aldolase
   Dihydroneopterin → Glycolaldehyde + 2 Amino 4 hydroxy 6 hydroxymethyl 7 8 dihydropteridine  (cytosol)
2. PABB, EC 2.6.1.85
   Chorismate + Ammonium → 4-amino-4-deoxychorismate + H2O  (cytosol)
   Genes: NZ_CP069563_1_555
Subsystem: Folate biosynthesis

1. DHORD3, EC 1.3.3.1
   (S)-Dihydroorotate + Menaquinone 6 ⇌ Orotate + Menaquinol 6  (cytosol)
Subsystem: UTP/CTP de novo Synthesis

1. GTP cyclohydrolase II
   GTP + 3 H2O → Formate + 2 H+ + Diphosphate + 2 5 Diamino 6 hydroxy 4 5 phosphoribosylamino pyrimidine  (cytosol)
   Genes: NZ_CP069563_1_2275
2. Diaminohydroxyphosphoribosylaminopyrimidine deaminase
   H+ + H2O + 2 5 Diamino 6 hydroxy 4 5 phosphoribosylamino pyrimidine → 5-Amino-6-(5'-phosphoribosylamino)uracil + Ammonium  (cytosol)
   Genes: NZ_CP069563_1_2346
Subsystem: Riboflavin metabolism

1. 6,7-dihydropteridine reductase, EC 1.5.1.34
   H+ + NADH + 6,7-Dihydrobiopterin → NAD+ + Tetrahydrobiopterin  (cytosol)
   Genes: NZ_CP069563_1_3811
Subsystem: Tetrahydrobiopterin

1. FmnRD dependent monooxygenase  methanesulfonate
   Methanesulfonate + O2 + Flavin mononucleotide reduced → Formaldehyde + FMN + H+ + H2O + Sulfite  (cytosol)
2. FMN dependent monooxygenase  butanesulfonate
   O2 + Butanesulfonate + Flavin mononucleotide reduced → Butanal + FMN + H+ + H2O + Sulfite  (cytosol)
Subsystem: Phosphate and sulfur

1. FETRANS
   Iron(II) mycobactin T ⇌ Fe2+ + Mycobactin T  (cytosol)
2. NO
   Nitric oxide + Superoxide anion → Nitrate  (cytosol)
Subsystem: Redox Metabolism

1. Flavodoxin reductase (NADPH)
   2 Flavodoxin semi oxidized + NADPH → 2 Flavodoxin reduced + H+ + NADP+  (cytosol)
   Genes: NZ_CP069563_1_118
Subsystem: Iron uptake and metabolism

1. FMN reductase  NADPH dependent
   FMN + H+ + NADPH → NADP+ + Flavin mononucleotide reduced  (cytosol)
   Genes: NZ_CP069563_1_3449
Subsystem: Membrane bioenergetics

1. Ferredoxin---NADP+ reductase, EC 1.18.1.2
   H+ + NADP+ + 2 Reduced ferredoxin ⇌ NADPH + 2 Oxidized ferredoxin  (cytosol)
   Genes: NZ_CP069563_1_1429
Subsystem: Photosynthesis

1. Glycine cleavage complex, EC 2.1.2.10
   5,6,7,8-Tetrahydrofolate + S Aminomethyldihydrolipoylprotein → 5,10-Methylenetetrahydrofolate + Ammonium + Dihydrolipolprotein  (cytosol)
   Genes: NZ_CP069563_1_1685 or (NZ_CP069563_1_1685 and NZ_CP069563_1_2992)
Subsystem: One carbon pool by folate

1. Glucan hydrolysis by beta-1,4- and beta-1,3 glucosidase
   3 H2O + Beta-1,3/1,4-glucan (Barley, n=4, Glc beta1->3,4 Glc) → 4 D-Glucose  (cytosol)
   Genes: NZ_CP069563_1_1466 or NZ_CP069563_1_2069 or NZ_CP069563_1_2516
2. Glucan hydrolysis by beta-1,4- and beta-1,3 glucosidase
   5 H2O + Beta-1,3/1,4-glucan (Barley, n=6, Glc beta1->3,4 Glc) → 6 D-Glucose  (cytosol)
   Genes: NZ_CP069563_1_1466 or NZ_CP069563_1_2069 or NZ_CP069563_1_2516
Subsystem: Glucan Metabolism

1. 4-aminobutyrate/glutamate antiport
   4-Aminobutanoate [cytosol] + L-Glutamate [extracellular space] ⇌ L-Glutamate [cytosol] + 4-Aminobutanoate [extracellular space]
   Genes: NZ_CP069563_1_2329
Subsystem: Putative Transporters

1. Glyoxalate carboligase, EC 4.1.1.47
   2 Glyoxylate + H+ → 2-Hydroxy-3-oxopropanoate + CO2  (cytosol)
   Genes: NZ_CP069563_1_3512
2. Glycerate kinase, EC 2.7.1.31
   ATP + (R)-Glycerate → 3-Phospho-D-glycerate + ADP + H+  (cytosol)
Subsystem: Glyoxylate Metabolism

1. Glycogen hydrolysis by samylases
   1124 H2O + Glycogen (n=1500 repeat units) (glc alpha 1,4/6 glc) → 750 D-Glucose + 375 Maltose  (extracellular space)
   Genes: NZ_CP069563_1_3964
Subsystem: Glycogen Metabolism

1. Glyoxalase I; Ni-dependent, EC 4.4.1.5
   (R)-S-Lactoylglutathione ⇌ Reduced glutathione + Methylglyoxal  (cytosol)
   Genes: NZ_CP069563_1_1588
2. Phosphoribulokinase, EC 2.7.1.19
   ATP + D-Ribulose 5-phosphate → ADP + H+ + D-Ribulose 1,5-bisphosphate  (cytosol)
Subsystem: Calvin cycle/Pentose phosphate pathway

1. Glutathione peridoxase, EC 1.11.1.9
   2 Reduced glutathione + Hydrogen peroxide → Oxidized glutathione + 2 H2O  (cytosol)
   Genes: NZ_CP069563_1_3413
Subsystem: Glutathione metabolism

1. Hydroxylamine reductase, EC 1.7.99.1
   2 H+ + NADH + Hydroxylamine → H2O + NAD+ + Ammonium  (cytosol)
   Genes: NZ_CP069563_1_702
2. NTRARz
   Nitrate + Reduced thioredoxin → H2O + Nitrite + Oxidized thioredoxin  (cytosol)
   Genes: NZ_CP069563_1_529
Subsystem: Nitrite metabolism

1. Isocitrate transport inout via proton symport
   H+ [extracellular space] + Isocitrate [extracellular space] ⇌ H+ [cytosol] + Isocitrate [cytosol]
Subsystem: ICIT transport

1. B-ketoacyl synthetase (palmitate, n-C16:0), EC 2.3.1.85
   Acetyl-CoA + 20 H+ + 7 Malonyl-CoA + 14 NADPH → 7 CO2 + 8 CoA + 6 H2O + Hexadecanoate (n-C16:0) + 14 NADP+  (cytosol)
   Genes: NZ_CP069563_1_2614 or (NZ_CP069563_1_2614 and NZ_CP069563_1_3190 and NZ_CP069563_1_538) or (NZ_CP069563_1_1595 and NZ_CP069563_1_2614 and NZ_CP069563_1_3190 and NZ_CP069563_1_538)
Subsystem: Fatty acid elongation

1. Lactate dehydrogenase
   Menaquinol 8 + 2 Pyruvate + Dihydrolipoyl carrier protein LarG ⇌ 2 D-Lactate + Menaquinone 8 + Lipoyl carrier protein LarG  (cytosol)
   Genes: NZ_CP069563_1_2992
Subsystem: Anaplerotic Pathway

1. Laminaribiase
   H2O + Laminaribiose → 2 D-Glucose  (cytosol)
   Genes: NZ_CP069563_1_2069 or NZ_CP069563_1_2516
2. Laminarinase (extracellular)
   14 H2O + Laminarin (n=30 repeat units, beta -1,3 glc) → 15 Laminaribiose  (extracellular space)
   Genes: NZ_CP069563_1_1466
Subsystem: Laminarine Metabolism

1. Myo Inositol 1 phosphate synthase, EC 5.5.1.4
   D-Glucose 6-phosphate → 1D-myo-Inositol 1-phosphate  (cytosol)
Subsystem: Inositol phosphate metabolism

1. Methylmalonate-semialdehyde dehydrogenase (malonic semialdehyde), EC 1.2.1.27
   CoA + Malonate semialdehyde + NAD+ → Acetyl-CoA + CO2 + NADH  (cytosol)
Subsystem: Inositol Metabolism

1. Mannitol dehydrogenase (fructose), EC 1.1.1.67
   NAD+ + D-Mannitol → D-Fructose + H+ + NADH  (cytosol)
2. Mannitol dehydrogenase, EC 1.1.1.255
   NAD+ + D-Mannitol ⇌ H+ + D-Mannose + NADH  (cytosol)
Subsystem: Mannitol Metabolism

1. NADH dehydrogenase (ubiquinone-8 & 3.5 protons), EC 1.6.5.3
   4.5 H+ [cytosol] + NADH [cytosol] + Ubiquinone-8 [cytosol] → NAD+ [cytosol] + Ubiquinol-8 [cytosol] + 3.5 H+ [extracellular space]
   Genes: (NZ_CP069563_1_1318 and NZ_CP069563_1_1452) or (NZ_CP069563_1_2045 and NZ_CP069563_1_2047)
2. Succinyl-coA reductase (NADPH), EC 1.2.1.76
   H+ + NADPH + Succinyl-CoA ⇌ CoA + NADP+ + Succinic semialdehyde  (cytosol)
Subsystem: Oxidoreduction of electron transfer metabolites

1. NAPRTase, EC 2.4.2.11
   H+ + Nicotinate + 5-Phospho-alpha-D-ribose 1-diphosphate → Nicotinate D-ribonucleotide + Diphosphate  (cytosol)
   Genes: NZ_CP069563_1_3775
Subsystem: Nicotinate and nicotinamide metabolism

1. Ammomnium proton dissociation
   H+ + Ammonia ⇌ Ammonium  (cytosol)
   Genes: none (spontaneous)
Subsystem: Other

1. Nucleoside-triphosphatase (ATP), EC 3.6.4.9
   ATP + H2O → ADP + H+ + Phosphate  (cytosol)
   Genes: NZ_CP069563_1_1738 or NZ_CP069563_1_2133 or NZ_CP069563_1_2211
2. ATP maintenance requirement, EC 3.6.1.15, 3.6.1.3, 3.6.1.5
   ATP + H2O → ADP + H+ + Phosphate  (cytosol)
   Genes: none (spontaneous)
Subsystem: Biomass and maintenance functions

1. Nitrite Reductase (hydroxylamine forming)
   5 H+ + Nitrite + 2 Ferredoxin (reduced form 4:2) → H2O + 2 Ferredoxin (oxidized form 4:2) + Hydroxylamine  (cytosol)
Subsystem: Nitrate Reduction Pathway

1. Rhamnosyltransferase (LPS O16 antigen biosynthesis)
   DTDP-L-rhamnose + Undecaprenyl diphospho N-acetyl-glucosamine → DTDP + H+ + Rhamanosyl-N-acetylglucosamyl-undecaprenyl diphosphate  (cytosol)
   Genes: NZ_CP069563_1_3441
Subsystem: Arabinogalactan biosynthesis

1. Ornithine transport via ABC system, EC 3.6.3.21
   ATP [cytosol] + H2O [cytosol] + Ornithine [extracellular space] → ADP [cytosol] + H+ [cytosol] + Ornithine [cytosol] + Phosphate [cytosol]
   Genes: NZ_CP069563_1_1323 or NZ_CP069563_1_2309
Subsystem: ORN transport

1. Pyruvate dehydrogenase (lipoamide), EC 1.2.4.1
   H+ + Pyruvate + Lipoamide → CO2 + S-Acetyldihydrolipoamide  (cytosol)
2. Pyruvate dehydrogenase (dihydrolipoamide) reversible, EC 2.3.1.12
   CoA + S-Acetyldihydrolipoamide ⇌ Acetyl-CoA + Dihydrolipoamide  (cytosol)
Subsystem: Gluconeogenesis

1. L-Phenylalanine,tetrahydrobiopterin:oxygen oxidoreductase (4-hydroxylating) Phenylalanine, tyrosine and tryptophan biosynthesis EC:1.14.16.1
   O2 + L-Phenylalanine + Tetrahydrobiopterin → H2O + L-Tyrosine + 6,7-Dihydrobiopterin  (cytosol)
Subsystem: Homogentisate Pathway

1. Polyphosphate kinase
   ATP + Diphosphate → ADP + Inorganic triphosphate  (cytosol)
   Genes: NZ_CP069563_1_140 or NZ_CP069563_1_3862
2. Polyphosphate kinase
   ATP + Phosphate → ADP + Diphosphate  (cytosol)
   Genes: NZ_CP069563_1_140 or NZ_CP069563_1_3862
Subsystem: Respiration

1. Pyridoxine oxidase, EC 1.4.3.5
   O2 + Pyridoxine → Hydrogen peroxide + Pyridoxal  (cytosol)
   Genes: NZ_CP069563_1_1585 or NZ_CP069563_1_1842
Subsystem: Vitamin B6 metabolism

1. Pyridoxal oxidase, EC 1.4.3.5
   2 Hydrogen peroxide + Pyridoxamine → 2 H2O + Ammonium + 0.5 O2 + Pyridoxal  (cytosol)
   Genes: NZ_CP069563_1_1585
Subsystem: Pyridoxine Metabolism

1. Raffinose hydrolyzing enzyme, EC 3.2.1.26
   H2O + Raffinose → D-Fructose + Melibiose  (cytosol)
   Genes: NZ_CP069563_1_357
Subsystem: Raffinose Metabolism

1. Raffinose hydrolase, EC 3.2.1.26
   H2O + Raffinose → D-Fructose + Melibiose  (periplasm)
   Genes: NZ_CP069563_1_357
Subsystem: Alternate Carbon source

1. Ribulose-bisphosphate carboxylase, EC 4.1.1.39
   O2 + D-Ribulose 1,5-bisphosphate → 2-Phosphoglycolate + 3-Phospho-D-glycerate + 2 H+  (cytosol)
Subsystem: Carbon fixation

1. D sorbitol transport in via proton symport
   H+ [extracellular space] + D-Sorbitol [extracellular space] → H+ [cytosol] + D-Sorbitol [cytosol]
   Genes: NZ_CP069563_1_2062
Subsystem: Secondary transporters

1. SHCHCS
   Isochorismate + Succinic semialdehyde → 2-Succinyl-6-hydroxy-2,4-cyclohexadiene-1-carboxylate + Pyruvate  (cytosol)
Subsystem: Cofactor Metabolism

1. Sucrose phosphate synthase, EC 2.4.1.14
   D-Fructose 6-phosphate + UDPglucose → H+ + Sucrose 6-phosphate + UDP  (cytosol)
   Genes: NZ_CP069563_1_2847
Subsystem: Glycogen and sucrose metabolism

1. Succinate:fumarate antiporter
   Succinate [cytosol] + Fumarate [extracellular space] ⇌ Fumarate [cytosol] + Succinate [extracellular space]
   Genes: NZ_CP069563_1_3089
Subsystem: FUM transport

1. Thiosulfate Reductase, EC 2.8.1.3
   2 Reduced glutathione + Thiosulfate ⇌ Oxidized glutathione + Hydrogen sulfide + Sulfite  (cytosol)
2. Sulfite reductase (NADPH2), EC 1.8.1.2
   5 H+ + 3 NADPH + Sulfite → 3 H2O + Hydrogen sulfide + 3 NADP+  (cytosol)
   Genes: NZ_CP069563_1_2807
Subsystem: Sulfur metabolism

1. DTDP-4-dehydrorhamnose reductase, EC 1.1.1.133
   DTDP-L-rhamnose + NADP+ ⇌ DTDP-4-dehydro-6-deoxy-L-mannose + H+ + NADPH  (cytosol)
   Genes: NZ_CP069563_1_1678
Subsystem: Lipopolysaccharide biosynthesis

1. Hydrogen peroxide reductase (thioredoxin), EC 1.11.1.16
   Hydrogen peroxide + Reduced thioredoxin → 2 H2O + Oxidized thioredoxin  (cytosol)
   Genes: NZ_CP069563_1_1747 or NZ_CP069563_1_67 or (NZ_CP069563_1_113 and NZ_CP069563_1_1747) or (NZ_CP069563_1_153 and NZ_CP069563_1_1711) or (NZ_CP069563_1_1747 and NZ_CP069563_1_2193) or (NZ_CP069563_1_1747 and NZ_CP069563_1_4084) or (NZ_CP069563_1_1747 and NZ_CP069563_1_4085)
Subsystem: Cofactor and Prosthetic Group Metabolism

1. Thiaminase, EC 3.5.99.2
   H2O + Thiamin → 4-Amino-5-hydroxymethyl-2-methylpyrimidine + 4-Methyl-5-(2-hydroxyethyl)-thiazole + H+  (cytosol)
Subsystem: Thiamine metabolism

1. Toluene monooxygenase  pWW0, EC 1.14.13, 1.14.13.
   H+ + NADH + O2 + Toluene → H2O + NAD+ + Benzyl alcohol  (cytosol)
Subsystem: Aromatic Compounds Degradation, Toluene Pathway